Butanoate metabolism - Sphingobium sp. YBL2
KEGG pathway syb00650
Organism: Sphingobium sp. YBL2 (Prokaryotes > Bacteria > Alphaproteobacteria > Sphingobium)
The steps and any description are KEGG's general ones. This genome's genes are matched to them by orthology.
Class: Metabolism > Carbohydrate metabolism

Reactions:
  Acetyl-CoA <=> Acetoacetyl-CoA. 2 Acetyl-CoA <=> CoA + Acetoacetyl-CoA (R00238, EC 2.3.1.16, 2.3.1.9). Catalysed by acetyl-CoA C-acetyltransferase: TZ53_08345, TZ53_09330, TZ53_06955, TZ53_11025, TZ53_00415, TZ53_00475, TZ53_04145, TZ53_08585, TZ53_05405, TZ53_07410, TZ53_18400, TZ53_18990, TZ53_17135, TZ53_19660, TZ53_19965.
  Acetoacetate <=> (R)-3-Hydroxybutanoate. (R)-3-Hydroxybutanoate + NAD+ <=> Acetoacetate + NADH + H+ (R01361, EC 1.1.1.30). Catalysed by 3-hydroxybutyrate dehydrogenase: TZ53_00265, TZ53_05010.
  Succinate semialdehyde => Succinate. Succinate semialdehyde + NAD+ + H2O <=> Succinate + NADH + H+ (R00713, EC 1.2.1.16). Catalysed by succinate-semialdehyde dehydrogenase / glutarate-semialdehyde dehydrogenase: gabD (TZ53_01810), TZ53_07605, gabD (TZ53_05110).
  Succinate semialdehyde => Succinate. Succinate semialdehyde + NADP+ + H2O <=> Succinate + NADPH + H+ (R00714, EC 1.2.1.16, 1.2.1.79). Catalysed by succinate-semialdehyde dehydrogenase / glutarate-semialdehyde dehydrogenase: gabD, TZ53_07605.
  Acetoacetate <=> Acetoacetyl-CoA. Succinyl-CoA + Acetoacetate <=> Succinate + Acetoacetyl-CoA (R00410, EC 2.8.3.5). Catalysed by 3-oxoacid CoA-transferase subunit A: TZ53_08600, TZ53_11805; 3-oxoacid CoA-transferase subunit B: TZ53_07940, TZ53_08595, TZ53_11815.
  Propan-2-ol <=> Acetone. Propan-2-ol + NAD+ <=> Acetone + NADH + H+ (R10703, EC 1.1.1.-). Catalysed by alcohol dehydrogenase: TZ53_07740.
  Succinate <=> Fumarate. Quinone + Succinate <=> Hydroquinone + Fumarate (R02164, EC 1.3.5.1). Catalysed by succinate dehydrogenase flavoprotein subunit: TZ53_22115; succinate dehydrogenase iron-sulfur subunit: TZ53_14835; succinate dehydrogenase cytochrome b subunit: TZ53_22125; succinate dehydrogenase membrane anchor subunit: TZ53_22120.
  (R)-Malate <=> Pyruvate. (R)-Malate + NAD+ <=> Pyruvate + CO2 + NADH + H+ (R00215, EC 1.1.1.83). Catalysed by tartrate dehydrogenase/decarboxylase / D-malate dehydrogenase: TZ53_01815.
  Pyruvate => (S)-2-Acetolactate. (S)-2-Acetolactate + CO2 <=> 2 Pyruvate (R00226, EC 2.2.1.6). Catalysed by acetolactate synthase I/II/III large subunit: TZ53_05100, TZ53_05130, TZ53_01995, TZ53_16880; acetolactate synthase I/III small subunit: TZ53_16870.
  Diacetyl => (S)-Acetoin. Diacetyl + NADH + H+ <=> (S)-Acetoin + NAD+ (R09078, EC 1.1.1.304). Catalysed by meso-butanediol dehydrogenase / (S,S)-butanediol dehydrogenase / diacetyl reductase: TZ53_04100, TZ53_18005.
  (S)-Acetoin <=> (S,S)-Butane-2,3-diol. (S,S)-Butane-2,3-diol + NAD+ <=> (S)-Acetoin + NADH + H+ (R03707, EC 1.1.1.76). Catalysed by meso-butanediol dehydrogenase / (S,S)-butanediol dehydrogenase / diacetyl reductase: TZ53_04100, TZ53_18005.
  Butanal => Butanoyl-CoA. Butanal + CoA + NAD+ <=> Butanoyl-CoA + NADH + H+ (R01172, EC 1.2.1.10, 1.2.1.87). Catalysed by acetaldehyde dehydrogenase: TZ53_09340; acetaldehyde/propanal dehydrogenase: TZ53_09025, TZ53_23470.
  Crotonoyl-CoA <=> (S)-3-Hydroxybutanoyl-CoA. (S)-3-Hydroxybutanoyl-CoA <=> Crotonoyl-CoA + H2O (R03026, EC 4.2.1.17). Catalysed by enoyl-CoA hydratase: TZ53_19940; 3-hydroxyacyl-CoA dehydrogenase / enoyl-CoA hydratase / 3-hydroxybutyryl-CoA epimerase: TZ53_18405, TZ53_19970.
  (S)-3-Hydroxybutanoyl-CoA <=> Acetoacetyl-CoA. (S)-3-Hydroxybutanoyl-CoA + NAD+ <=> Acetoacetyl-CoA + NADH + H+ (R01975, EC 1.1.1.35). Catalysed by 3-hydroxyacyl-CoA dehydrogenase / enoyl-CoA hydratase / 3-hydroxybutyryl-CoA epimerase: TZ53_18405, TZ53_19970; 3-hydroxyacyl-CoA dehydrogenase: TZ53_09325, TZ53_04205, TZ53_05545, TZ53_07420, TZ53_17085.
  (S)-3-Hydroxybutanoyl-CoA <=> Acetoacetyl-CoA. (S)-3-Hydroxybutanoyl-CoA + NADP+ <=> Acetoacetyl-CoA + NADPH + H+ (R01976, EC 1.1.1.157). Catalysed by 3-hydroxybutyryl-CoA dehydrogenase: TZ53_03430.
  (S)-3-Hydroxybutanoyl-CoA <=> (R)-3-Hydroxybutanoyl-CoA (R03276, EC 5.1.2.3). Catalysed by 3-hydroxyacyl-CoA dehydrogenase / enoyl-CoA hydratase / 3-hydroxybutyryl-CoA epimerase: TZ53_18405, TZ53_19970.
  (R)-3-Hydroxybutanoyl-CoA <=> Acetoacetyl-CoA. (R)-3-Hydroxybutanoyl-CoA + NADP+ <=> Acetoacetyl-CoA + NADPH + H+ (R01977, EC 1.1.1.36). Catalysed by acetoacetyl-CoA reductase: TZ53_13740.
  (R)-3-Hydroxybutanoyl-CoA <=> Poly-beta-hydroxybutyrate. n (R)-3-Hydroxybutanoyl-CoA <=> Poly-beta-hydroxybutyrate + n CoA (R04254, EC 2.3.1.304). Catalysed by poly[(R)-3-hydroxyalkanoate] polymerase subunit PhaC: TZ53_11580, TZ53_18985.
  Poly-beta-hydroxybutyrate <=> (R)-3-((R)-3-Hydroxybutanoyloxy)butanoate. Poly-beta-hydroxybutyrate + H2O <=> Poly[(R)-3-hydroxybutanoate]x + (R)-3-((R)-3-Hydroxybutanoyloxy)butanoate (R05118, EC 3.1.1.75). Catalysed by poly(3-hydroxybutyrate) depolymerase: TZ53_11655.
  Succinyl-CoA <=> Succinate. Succinyl-CoA + Acetate <=> Acetyl-CoA + Succinate (R10343, EC 2.8.3.18). Catalysed by succinyl-CoA:acetate CoA-transferase: TZ53_10880.
  meso-2,3-Butanediol <=> (R)-Acetoin. meso-2,3-Butanediol + NAD+ <=> (R)-Acetoin + NADH + H+ (R10505, EC 1.1.1.-). Catalysed by meso-butanediol dehydrogenase / (S,S)-butanediol dehydrogenase / diacetyl reductase: TZ53_04100, TZ53_18005.

Compounds on the reference map, across all species:
Pyruvate; Acetyl-CoA; L-Glutamate; 2-Oxoglutarate; Succinate; Succinyl-CoA; Fumarate; Methanol; Butanoyl-CoA; Acetoacetate; Acetone; Succinate semialdehyde; Butanoic acid; Acetoacetyl-CoA; 4-Aminobutanoate; (S)-3-Hydroxy-3-methylglutaryl-CoA; (R)-Malate; Diacetyl; (R)-Acetoin; Crotonoyl-CoA; 4-Hydroxybutanoic acid; (R)-3-Hydroxybutanoate; (S)-3-Hydroxybutanoyl-CoA; Maleic acid; Butanal; (S)-Acetoin; Propan-2-ol; Vinylacetyl-CoA; Glutaconyl-1-CoA; Butanoylphosphate; 2-Hydroxyglutarate; (R,R)-Butane-2,3-diol; (S,S)-Butane-2,3-diol; 2-Hydroxyglutaryl-CoA; (R)-3-Hydroxybutanoyl-CoA; (R)-3-((R)-3-Hydroxybutanoyloxy)butanoate; (S)-2-Acetolactate; 1-Butanol; Poly-beta-hydroxybutyrate; 3-Butynoate; 3-Butyn-1-al; 3-Butyn-1-ol; 4-Hydroxybutyryl-CoA; Methyl acetate; meso-2,3-Butanediol; Propane; Butane

Related pathways:
  Glycolysis / Gluconeogenesis; Citrate cycle (TCA cycle); Alanine, aspartate and glutamate metabolism; Arginine and proline metabolism; Pyruvate metabolism; Vitamin B6 metabolism
